Alanine and aspartate metabolism in Pseudomonas putida KT2440
Subsystem of AGORA2 Pseudomonas putida KT2440, a genome-scale metabolic model of Pseudomonas putida KT2440, version 2.01. It holds 10 reactions and 26 genes.
Reactions are grouped by the subsystem they have in other AGORA2 strains.

1. Alanine Racemase (ALAR), EC 5.1.1.1
   L-alanine ⇌ D-alanine  (cytoplasm)
   Genes: 160488.4.5622.peg
   Rhea 20252; KEGG R00401; MetaNetX MNXR95693

2. D-alanine--D-alanine ligase (EC 6.3.2.4) (ALAALA)
   2 D-alanine + ATP → ADP + D-Alanyl-D-alanine + H+ + phosphate  (cytoplasm)
   MetaNetX MNXR614

3. D-Amino acid dehydrogenase (DAAD), EC 1.4.99.1
   D-alanine + FAD + H2O → FADH2 + Ammonium + Pyruvate  (cytoplasm)
   Genes: PP_4311 or PP_3596 or PP_5270 or PP_4434
   MetaNetX MNXR82105

4. ala-L[c]:3-oxopropanoate aminotransferase (L_ALAOPAT), EC 2.6.1.18
   2-methyl-3-oxopropanoate + L-alanine ⇌ (S)-3-aminoisobutyric acid + Pyruvate  (cytoplasm)
   Genes: PP_5182 or PP_0596 or PP_2588 or PP_2180
   MetaNetX MNXR6030

5. Argininosuccinate Lyase (ARGSL), EC 4.3.2.1
   N(omega)-(L-Arginino)succinate ⇌ L-arginine + Fumarate  (cytoplasm)
   Genes: 160488.4.193_26.peg or 160488.4.4272_25.peg or 160488.4.780_26.peg
   Rhea 24023; KEGG R01086; MetaNetX MNXR95948

6. Argininosuccinate Synthase (ARGSS), EC 6.3.4.5
   L-aspartate + ATP + L-citrulline → AMP + N(omega)-(L-Arginino)succinate + H+ + Diphosphate  (cytoplasm)
   Genes: 160488.4.1154_23.peg
   Rhea 10935; KEGG R01954; MetaNetX MNXR95949

7. Asparagine Synthase (Glutamine-Hydrolysing) (ASNS1), EC 6.3.5.4
   L-aspartate + ATP + L-glutamine + H2O → AMP + L-asparagine + L-glutamate + H+ + Diphosphate  (cytoplasm)
   Genes: 160488.4.1845_11.peg
   Rhea 12231; KEGG R00578; MetaNetX MNXR96059

8. L-Asparagine Amidohydrolase / Cyanoamino Acid Metabolism / Nitrogen Metabolism Ec:3.5.1.1 Ec:3.5.1.38 (r0127)
   L-asparagine + H2O → L-aspartate + Ammonium  (cytoplasm)
   Genes: 160488.4.1231_15.peg or 160488.4.527_16.peg
   MetaNetX MNXR81754

9. L-aspartase (ASPT), EC 4.3.1.1
   L-aspartate → Fumarate + Ammonium  (cytoplasm)
   Genes: PP_5338
   Rhea 16604; KEGG R00490; MetaNetX MNXR96099

10. Aspartate Transaminase (ASPTA), EC 2.6.1.1
   2-Oxoglutarate + L-aspartate ⇌ L-glutamate + Oxaloacetate  (cytoplasm)
   Genes: 160488.4.1175.peg or 160488.4.1974.peg or 160488.4.2803.peg or 160488.4.3122.peg or 160488.4.3966.peg or 160488.4.4036.peg or 160488.4.4463.peg or 160488.4.518.peg or 160488.4.5628.peg
   Rhea 21827; KEGG R00355; MetaNetX MNXR96079

Genes: 160488.4.5622.peg, 160488.4.193_26.peg, 160488.4.4272_25.peg, 160488.4.780_26.peg, 160488.4.1154_23.peg, 160488.4.1845_11.peg, PP_5338, 160488.4.1175.peg, 160488.4.1974.peg, 160488.4.2803.peg, 160488.4.3122.peg, 160488.4.3966.peg, 160488.4.4036.peg, 160488.4.4463.peg, 160488.4.518.peg, 160488.4.5628.peg, PP_4311, PP_3596, PP_5270, PP_4434, PP_5182, PP_0596, PP_2588, PP_2180, 160488.4.1231_15.peg, 160488.4.527_16.peg